EMBL GEMs Isoptericola variabilis 225: Murein Recycling
Organism: Isoptericola variabilis 225
5 reactions and 8 genes.
The model file names no subsystems; reactions are grouped by the subsystem or pathway that their identifiers have in BiGG, VMH, KEGG or MetaCyc, so a group may be only a fragment of its pathway.

1. Murein L,D-endopeptidase (murein5px3p) (periplasm) (MLDEP2pp)
   H2O + Two disacharide linked murein units, pentapeptide corsslinked tripeptide (A2pm->A2pm) (middle of chain) → Two linked disacharide pentapeptide and tripeptide murein units (uncrosslinked, middle of chain)  (periplasm)
   Genes: WP_013838186.1 or WP_013838386.1 or WP_013839880.1

2. Murein lytic transglycosylase (murein3p3p) (periplasm) (MLTGY3pp)
   Two linked disacharide tripeptide murein units (uncrosslinked, middle of chain) → 2 N-Acetyl-D-glucosamine(anhydrous)N-Acetylmuramyl-tripeptide  (periplasm)

3. N-Acetyl-D-glucosamine(anhydrous)N-Acetylmuramyl-tripeptide amidase (periplasm) (AGM3PApp)
   N-Acetyl-D-glucosamine(anhydrous)N-Acetylmuramyl-tripeptide + H2O → L-alanine-D-glutamate-meso-2,6-diaminoheptanedioate + N-Acetyl-D-glucosamine(anhydrous)N-Acetylmuramic acid  (periplasm)
   Genes: WP_013837811.1

4. Tripeptide (LalaDgluMdap) transport via ABC system (periplasm) (3PEPTabcpp)
   ATP [cytosol] + H2O [cytosol] + L-alanine-D-glutamate-meso-2,6-diaminoheptanedioate [periplasm] → L-alanine-D-glutamate-meso-2,6-diaminoheptanedioate [cytosol] + ADP [cytosol] + H+ [cytosol] + Phosphate [cytosol]
   Genes: WP_013838096.1 and WP_013838097.1 and WP_013838103.1 and WP_013839384.1

5. UDP-N-acetylmuramate:L-alanyl-gamma-D-glutamyl-meso-diaminopimelate ligase (UM3PL)
   L-alanine-D-glutamate-meso-2,6-diaminoheptanedioate + ATP + UDP-N-acetylmuramate → ADP + H+ + Phosphate + UDP-N-acetylmuramoyl-L-alanyl-D-gamma-glutamyl-meso-2,6-diaminopimelate  (cytosol)